# Biosynthesis of amino acids - Candidatus Minimicrobia vallesae
KEGG pathway mvl01230
Organism: Candidatus Minimicrobia vallesae (Prokaryotes > Bacteria > Bacteria incertae sedis > Minimicrobia)
Projected from a reference pathway through KEGG orthologs, so not all of it need apply to this organism.
Only part of this genome's gene assignments is listed here.
Class: Pathway map

This map presents a modular architecture of the biosynthesis pathways of twenty amino acids, which may be viewed as consisting of the core part and its extensions. The core part is the KEGG module for conversion of three-carbon compounds from glyceraldehyde-3P to pyruvate, together with the pathways around serine and glycine. This KEGG module is the most conserved one in the KEGG MODULE database and is found in almost all the completely sequenced genomes. The extensions are the pathways containing the reaction modules RM001, RM033, RM032, and RM002 for biosynthesis of branched-chain amino acids (left) and basic amino acids (bottom), and the pathways for biosynthesis of histidine and aromatic amino acids (top right). It is interesting to note that the so-called essential amino acids that cannot be synthesized in human and other organisms generally appear in these extensions. Furthermore, the bottom extension of basic amino acids appears to be most divergent containing multiple pathways for lysine biosynthesis and multiple gene sets for arginine biosynthesis.

## Glycolysis, core module involving three-carbon compounds (module M00002, partly present)
1. Glycerone phosphate <=> D-Glyceraldehyde 3-phosphate. D-Glyceraldehyde 3-phosphate <=> Glycerone phosphate (R01015, EC 5.3.1.1). Catalysed by triosephosphate isomerase (TIM): tpiA (KOY49_03730).
2. D-Glyceraldehyde 3-phosphate <=> 3-Phospho-D-glyceroyl phosphate. D-Glyceraldehyde 3-phosphate + Orthophosphate + NAD+ <=> 3-Phospho-D-glyceroyl phosphate + NADH + H+ (R01061, EC 1.2.1.12). Catalysed by glyceraldehyde 3-phosphate dehydrogenase (phosphorylating): gap (KOY49_03155).
3. 3-Phospho-D-glyceroyl phosphate <=> 3-Phospho-D-glycerate. Reaction R01512.
4. 3-Phospho-D-glycerate <=> 2-Phospho-D-glycerate. Reaction R01518.
5. 2-Phospho-D-glycerate <=> Phosphoenolpyruvate. 2-Phospho-D-glycerate <=> Phosphoenolpyruvate + H2O (R00658, EC 4.2.1.11). Catalysed by enolase 1/2/3: eno (KOY49_02150).
6. Phosphoenolpyruvate => Pyruvate. ATP + Pyruvate <=> ADP + Phosphoenolpyruvate (R00200, EC 2.7.1.40). Catalysed by pyruvate kinase: pyk (KOY49_03740).

## Further reactions
  D-Ribulose 5-phosphate <=> D-Ribose 5-phosphate. D-Ribose 5-phosphate <=> D-Ribulose 5-phosphate (R01056, EC 5.3.1.6). Catalysed by ribose 5-phosphate isomerase B: KOY49_03150.
